Glyoxylate and dicarboxylate metabolism in Saccharomyces cerevisiae S288C
Subsystem of Model Exported from COBRA Toolbox (hongzhonglu/yeast_GEM_multi_omics_analysis), a genome-scale metabolic model of Saccharomyces cerevisiae S288C. It holds 7 reactions and 3 genes.

1. catalase (r_0255)
   2 hydrogen peroxide -> 2 H2O + oxygen  (cytoplasm)
   Genes: CTT1
   Note: KEGG ID curated (PR #220)

2. catalase (r_0256)
   2 hydrogen peroxide -> 2 H2O + oxygen  (cytoplasm)
   Genes: CTA1

3. formate dehydrogenase (r_0445)
   formate + NAD -> carbon dioxide + NADH  (cytoplasm)
   Genes: FDH1

4. 2-phosphoglycolate phosphohydrolase (r_4350)
   H2O + 2-phosphoglycolate -> phosphate + glycolate  (cytoplasm)

5. 3-oxalomalate glyoxylate-lyase (oxaloacetate-forming) (r_4410)
   3-oxalomalate(3-) <-> glyoxylate + oxaloacetate  (cytoplasm)

6. seed:rxn00681 (r_4571)
   coenzyme A + H+ + 2-hydroxyglutarate <-> glyoxylate + H2O + propionyl-CoA  (cytoplasm)
   Note: metabolites observed in metabolomics data (PR #156) | model.S(400,3932) curated (PR #222) | model.S(601,3932) curated (PR #222) | model.S(610,3932) curated (PR #222)

7. malate/beta-methylmalate synthase (r_4582)
   glyoxylate + H2O + propionyl-CoA -> coenzyme A + H+ + (2R,3S)-3-methylmalate  (cytoplasm)
   Note: metabolites observed in metabolomics data (PR #156)